A KEGG organism pathway
Organism: Campylobacter coli RM4661 (Prokaryotes > Bacteria > Campylobacterota > Campylobacter)
Derived from the reference map by orthology, which does not show that the pathway is active here.

Reaction sequence 1
Step 1: L-Serine <=> O-Acetyl-L-serine. L-Serine + Acetyl-CoA <=> O-Acetyl-L-serine + CoA (R00586, EC 2.3.1.30). Catalysed by serine O-acetyltransferase: YSS_03815.
Step 2: O-Acetyl-L-serine + Hydrogen sulfide => L-Cysteine. O-Acetyl-L-serine + Hydrogen sulfide <=> L-Cysteine + Acetate (R00897, EC 2.5.1.47). Catalysed by cysteine synthase: YSS_04825.

Reaction sequence 2 (genes listed for only part of it)
Step 1: L-Aspartate => 4-Phospho-L-aspartate. ATP + L-Aspartate <=> ADP + 4-Phospho-L-aspartate (R00480, EC 2.7.2.4). Catalysed by aspartate kinase: YSS_06900.
Step 2: 4-Phospho-L-aspartate => L-Aspartate 4-semialdehyde. L-Aspartate 4-semialdehyde + Orthophosphate + NADP+ <=> 4-Phospho-L-aspartate + NADPH + H+ (R02291, EC 1.2.1.11). Catalysed by aspartate-semialdehyde dehydrogenase: YSS_05540.
Step 3: L-Aspartate 4-semialdehyde <=> L-Homoserine. L-Homoserine + NAD+ <=> L-Aspartate 4-semialdehyde + NADH + H+ (R01773, EC 1.1.1.3). Catalysed by homoserine dehydrogenase: YSS_08660. Alternatively: L-Homoserine + NADP+ <=> L-Aspartate 4-semialdehyde + NADPH + H+ (R01775, EC 1.1.1.3). Catalysed by homoserine dehydrogenase: YSS_08660.
Step 4: L-Homoserine <=> O-Succinyl-L-homoserine. Succinyl-CoA + L-Homoserine <=> CoA + O-Succinyl-L-homoserine (R01777, EC 2.3.1.46). Catalysed by homoserine O-succinyltransferase/O-acetyltransferase: YSS_09805.
Step 5: O-Succinyl-L-homoserine => L-Cystathionine. Reaction R03260. No gene is listed for this step.
Step 6: From the product of step 3: L-Homoserine => O-Phospho-L-homoserine. ATP + L-Homoserine <=> ADP + O-Phospho-L-homoserine (R01771, EC 2.7.1.39). Catalysed by homoserine kinase: YSS_09260.
Step 7: O-Phospho-L-homoserine => L-Cystathionine. Reaction R13363. No gene is listed for this step.
Step 8: L-Cystathionine => L-Homocysteine. L-Cystathionine + H2O <=> L-Homocysteine + Ammonia + Pyruvate (R01286, EC 4.4.1.13). Catalysed by cysteine-S-conjugate beta-lyase: YSS_07520.
Step 9: L-Homocysteine => L-Methionine. 5-Methyltetrahydropteroyltri-L-glutamate + L-Homocysteine <=> Tetrahydropteroyltri-L-glutamate + L-Methionine (R04405, EC 2.1.1.14). Catalysed by 5-methyltetrahydropteroyltriglutamate--homocysteine methyltransferase: YSS_06450.

Further reactions
- L-Methionine => S-Adenosyl-L-methionine. Orthophosphate + Diphosphate + S-Adenosyl-L-methionine <=> ATP + L-Methionine + H2O (R00177, EC 2.5.1.6). Catalysed by S-adenosylmethionine synthetase: YSS_05955.
- 5'-Methylthioadenosine => 5-Methylthio-D-ribose. 5'-Methylthioadenosine + H2O <=> Adenine + 5-Methylthio-D-ribose (R01401, EC 3.2.2.9). Catalysed by adenosylhomocysteine/aminodeoxyfutalosine nucleosidase: YSS_09350.
- 5'-Methylthioadenosine => S-Methyl-5-thio-D-ribose 1-phosphate. 5'-Methylthioadenosine + Orthophosphate <=> Adenine + S-Methyl-5-thio-D-ribose 1-phosphate (R01402, EC 2.4.2.28). Catalysed by purine-nucleoside/S-methyl-5'-thioadenosine phosphorylase / adenosine deaminase: YSS_06550.
- S-Adenosyl-L-homocysteine => S-Ribosyl-L-homocysteine. S-Adenosyl-L-homocysteine + H2O <=> S-Ribosyl-L-homocysteine + Adenine (R00194, EC 3.2.2.9). Catalysed by adenosylhomocysteine/aminodeoxyfutalosine nucleosidase: YSS_09350.
- S-Ribosyl-L-homocysteine => L-Homocysteine. S-Ribosyl-L-homocysteine <=> (S)-4,5-Dihydroxypentane-2,3-dione + L-Homocysteine (R01291, EC 4.4.1.21). Catalysed by S-ribosylhomocysteine lyase: YSS_06435.
- Methanethiol => L-Methionine. O-Acetyl-L-homoserine + Methanethiol <=> L-Methionine + Acetate (R00651, EC 2.5.1.49). Catalysed by O-acetylhomoserine (thiol)-lyase: YSS_09820.
- L-Homoserine => O-Acetyl-L-homoserine. Acetyl-CoA + L-Homoserine <=> CoA + O-Acetyl-L-homoserine (R01776, EC 2.3.1.31). Catalysed by homoserine O-succinyltransferase/O-acetyltransferase: YSS_09805.
- O-Acetyl-L-homoserine => L-Homocysteine. O-Acetyl-L-homoserine + Hydrogen sulfide <=> L-Homocysteine + Acetate (R01287, EC 2.5.1.49). Catalysed by O-acetylhomoserine (thiol)-lyase: YSS_09820.
- O-Acetyl-L-homoserine => L-Homocysteine. O-Acetyl-L-homoserine + Thiosulfate + Thioredoxin + H+ <=> L-Homocysteine + Sulfite + Thioredoxin disulfide + Acetate (R02026). Catalysed by O-acetylhomoserine (thiol)-lyase: YSS_09820.
- 2-Oxobutanoate <=> (S)-2-Aminobutanoate. (S)-2-Aminobutanoate + 2-Oxoglutarate <=> 2-Oxobutanoate + L-Glutamate (R10991, EC 2.6.1.42). Catalysed by branched-chain amino acid aminotransferase: YSS_01065.
- L-Cysteine <=> Pyruvate. L-Cysteine + H2O <=> Hydrogen sulfide + Pyruvate + Ammonia (R00782, EC 4.4.1.13). Catalysed by cysteine-S-conjugate beta-lyase: YSS_07520.
- 3-Sulfino-L-alanine => 3-Sulfinylpyruvate. 3-Sulfino-L-alanine + 2-Oxoglutarate <=> 3-Sulfinylpyruvate + L-Glutamate (R02619, EC 2.6.1.1). Catalysed by aspartate aminotransferase: YSS_03810.
- Mercaptopyruvate => 3-Mercaptolactate. 3-Mercaptolactate + NAD+ <=> Mercaptopyruvate + NADH + H+ (R03104, EC 1.1.1.27). Catalysed by L-lactate dehydrogenase: YSS_06280.
- L-Cysteine <=> Mercaptopyruvate. L-Cysteine + 2-Oxoglutarate <=> Mercaptopyruvate + Glutamate (R00896, EC 2.6.1.1). Catalysed by aspartate aminotransferase: YSS_03810.
- L-Cysteate <=> 3-Sulfopyruvate. L-Cysteate + 2-Oxoglutarate <=> 3-Sulfopyruvate + L-Glutamate (R02433, EC 2.6.1.1). Catalysed by aspartate aminotransferase: YSS_03810.
- L-Cysteine <=> D-Cysteine (R00903, EC 5.1.1.10). Catalysed by amino-acid racemase: YSS_00420.
- L-Cystine => Thiocysteine. L-Cystine + H2O <=> Pyruvate + Ammonia + Thiocysteine (R02408, EC 4.4.1.13). Catalysed by cysteine-S-conjugate beta-lyase: YSS_07520.
- L-Serine => Dehydroalanine. L-Serine <=> Dehydroalanine + H2O (R00590, EC 4.3.1.17). Catalysed by L-serine dehydratase: YSS_00695.
- O-Phospho-L-serine <=> 3-Phosphonooxypyruvate. O-Phospho-L-serine + 2-Oxoglutarate <=> 3-Phosphonooxypyruvate + L-Glutamate (R04173, EC 2.6.1.52). Catalysed by phosphoserine aminotransferase: YSS_01415.
- 3-Phosphonooxypyruvate <=> 3-Phospho-D-glycerate. 3-Phospho-D-glycerate + NAD+ <=> 3-Phosphonooxypyruvate + NADH + H+ (R01513, EC 1.1.1.95). Catalysed by D-3-phosphoglycerate dehydrogenase / 2-oxoglutarate reductase: YSS_04725.
- O-Phospho-L-serine => L-Cysteine. O-Phospho-L-serine + Hydrogen sulfide <=> L-Cysteine + Orthophosphate (R07274, EC 2.5.1.47). Catalysed by cysteine synthase: YSS_04825.
- 1-Aminocyclopropane-1-carboxylate => 2-Oxobutanoate. 1-Aminocyclopropane-1-carboxylate + H2O <=> 2-Oxobutanoate + Ammonia (R00997, EC 3.5.99.7). Catalysed by 1-aminocyclopropane-1-carboxylate deaminase: YSS_06805.
- (2R)-3-Sulfolactate <=> 3-Sulfopyruvate. (2R)-3-Sulfolactate + NAD+ <=> 3-Sulfopyruvate + NADH + H+ (R07136, EC 1.1.1.37). Catalysed by malate dehydrogenase: YSS_02460.

Name of this pathway: Cysteine and methionine metabolism - Campylobacter coli RM4661
KEGG pathway ccy00270
Class: Metabolism > Amino acid metabolism

Modules complete in this genome
- Cysteine biosynthesis, serine => cysteine (M00021)
